Path2Models BMID000000142001: Ascorbate and aldarate metabolism
Organism: Vulcanisaeta moutnovskia (strain 768-28)
3 reactions and 3 genes.
The model assigns no subsystems; reactions are grouped by the KEGG pathway of their KEGG reaction, so a group may be only a fragment of its pathway. Arrows are two-way because the pipeline did not curate directions.

- H2O + NADP(+) + 2,5-dioxopentanoate <-> 2 H(+) + 2-oxoglutarate + NADPH in the intracellular. 2,5-dioxopentanoate:NADP+ 5-oxidoreductase (EC 1.2.1.-, 1.2.1.26, 1.2.1.3), encoded by VMUT_RS06415.
- 3 H(+) + NADH(2-) + D-glucarate <-> D-glucurono-6,3-lactone + 2 H2O + NAD(+) in the intracellular. D-Glucuronolactone:NAD+ oxidoreductase (EC 1.2.1.3), encoded by VMUT_RS06415.
- H2O + 5-dehydro-4-deoxy-D-glucarate(2-) <-> D-galactarate in the intracellular. galactarate hydro-lyase (5-dehydro-4-deoxy-D-glucarate-forming) (EC 4.2.1.42), encoded by MetaCyc_GHEG_1160_MONOMER or MetaCyc_GHEG_1177_MONOMER.